Retinol metabolism in Mycobacterium massiliense str. GO 06
Subsystem of Path2Models BMID000000142760, a genome-scale metabolic model of Mycobacterium massiliense str. GO 06. It holds 2 reactions and 2 genes.
The model assigns no subsystems; reactions are grouped by the KEGG pathway of their KEGG reaction, so a group may be only a fragment of its pathway. Arrows are two-way because the pipeline did not curate directions.

1. retinol:NAD+ oxidoreductase, EC 1.1.1.1, 1.1.1.105
   H(+) + NADH(2-) + retinal <-> all-trans-retinol + NAD(+)  (intracellular)
   Genes: MYCMA_1092 or MYCMA_2521
   KEGG R02124

2. retinol: NADP+ oxidoreductase, EC 1.1.1.-, 1.1.1.105, 1.1.1.300
   H(+) + retinal + NADPH <-> all-trans-retinol + NADP(+)  (intracellular)
   Genes: MYCMA_1092 or MYCMA_2521
   KEGG R08379